Alanine and aspartate metabolism in Lachnospiraceae bacterium 9 1 43BFAA
Subsystem of AGORA2 Lachnospiraceae bacterium 9 1 43BFAA, a genome-scale metabolic model of Lachnospiraceae bacterium 9 1 43BFAA, version 2.01. It holds 8 reactions and 11 genes.
Reactions are grouped by the subsystem they have in other AGORA2 strains.

reaction | equation | compartment | EC | gene rule | PMID
ALAR: Alanine Racemase | L-alanine <-> D-alanine | cytoplasm | 5.1.1.1 | HMPREF0987_RS01725 | -
ALAALA: D-alanine--D-alanine ligase (EC 6.3.2.4) | 2 D-alanine + ATP -> ADP + D-Alanyl-D-alanine + H+ + phosphate | cytoplasm | 6.3.2.4 | - | -
ARGSS: Argininosuccinate Synthase | L-aspartate + ATP + L-citrulline -> AMP + N(omega)-(L-Arginino)succinate + H+ + Diphosphate | cytoplasm | 6.3.4.5 | HMPREF0987_RS05790 | -
ARGSL: Argininosuccinate Lyase | N(omega)-(L-Arginino)succinate <-> L-arginine + Fumarate | cytoplasm | 4.3.2.1 | HMPREF0987_RS02490 | -
ASNS1: Asparagine Synthase (Glutamine-Hydrolysing) | L-aspartate + ATP + L-glutamine + H2O -> AMP + L-asparagine + L-glutamate + H+ + Diphosphate | cytoplasm | 6.3.5.4 | HMPREF0987_RS10450 or HMPREF0987_RS07720 | -
ASPTA: Aspartate Transaminase | 2-Oxoglutarate + L-aspartate <-> L-glutamate + Oxaloacetate | cytoplasm | 2.6.1.1 | HMPREF0987_RS04350 or HMPREF0987_RS11195 or HMPREF0987_RS11190 or HMPREF0987_RS09775 | -
ASNS2: asparagine synthetase | L-aspartate + ATP + Ammonium -> AMP + L-asparagine + H+ + Diphosphate | cytoplasm | 6.3.1.1 | HMPREF0987_RS05270 | -
ASPT: L-aspartase | L-aspartate -> Fumarate + Ammonium | cytoplasm | 4.3.1.1 | HMPREF0987_RS08415 | -

Genes: HMPREF0987_RS01725, HMPREF0987_RS02490, HMPREF0987_RS05790, HMPREF0987_RS10450, HMPREF0987_RS07720, HMPREF0987_RS05270, HMPREF0987_RS08415, HMPREF0987_RS04350, HMPREF0987_RS11195, HMPREF0987_RS11190, HMPREF0987_RS09775